Pathway: Valine, leucine and isoleucine degradation - Peribacillus sp. JNUCC41
KEGG pathway perj00280
Organism: Peribacillus sp. JNUCC41 (Prokaryotes > Bacteria > Bacilli > Peribacillus)
Projected from a reference pathway through KEGG orthologs, so not all of it need apply to this organism.
Class: Metabolism > Amino acid metabolism

[Leucine degradation, leucine => acetoacetate + acetyl-CoA (module M00036, partly present)]
1) L-Leucine <=> 4-Methyl-2-oxopentanoate. L-Leucine + 2-Oxoglutarate <=> 4-Methyl-2-oxopentanoate + L-Glutamate (R01090, EC 2.6.1.42). Catalysed by branched-chain amino acid aminotransferase: JNUCC41_22655.
2) 4-Methyl-2-oxopentanoate + Enzyme N6-(lipoyl)lysine => [Dihydrolipoyllysine-residue (2-methylpropanoyl)transferase] S-(3-methylbutanoyl)dihydrolipoyllysine. 4-Methyl-2-oxopentanoate + Thiamin diphosphate <=> 3-Methyl-1-hydroxybutyl-ThPP + CO2 (R07601, EC 1.2.4.4). Catalysed by 2-oxoisovalerate dehydrogenase E1 component subunit alpha: pdhA (JNUCC41_14310), JNUCC41_19720, JNUCC41_25675; 2-oxoisovalerate dehydrogenase E1 component subunit beta: JNUCC41_14315, JNUCC41_19725, JNUCC41_25670. Then: 3-Methyl-1-hydroxybutyl-ThPP + Enzyme N6-(lipoyl)lysine <=> [Dihydrolipoyllysine-residue (2-methylpropanoyl)transferase] S-(3-methylbutanoyl)dihydrolipoyllysine + Thiamin diphosphate (R07602, EC 1.2.4.4). Catalysed by 2-oxoisovalerate dehydrogenase E1 component subunit alpha: pdhA, JNUCC41_19720, JNUCC41_25675; 2-oxoisovalerate dehydrogenase E1 component subunit beta: JNUCC41_14315, JNUCC41_19725, JNUCC41_25670.
3) [Dihydrolipoyllysine-residue (2-methylpropanoyl)transferase] S-(3-methylbutanoyl)dihydrolipoyllysine => 3-Methylbutanoyl-CoA + Enzyme N6-(dihydrolipoyl)lysine. 3-Methylbutanoyl-CoA + Enzyme N6-(dihydrolipoyl)lysine <=> CoA + [Dihydrolipoyllysine-residue (2-methylpropanoyl)transferase] S-(3-methylbutanoyl)dihydrolipoyllysine (R04097, EC 2.3.1.168). Catalysed by 2-oxoisovalerate dehydrogenase E2 component (dihydrolipoyl transacylase): JNUCC41_25665.
4) Enzyme N6-(dihydrolipoyl)lysine => Enzyme N6-(lipoyl)lysine. Enzyme N6-(dihydrolipoyl)lysine + NAD+ <=> Enzyme N6-(lipoyl)lysine + NADH + H+ (R07618, EC 1.8.1.4). Catalysed by dihydrolipoyl dehydrogenase: lpdA (JNUCC41_14325), lpdA (JNUCC41_16185), lpdA (JNUCC41_21710), lpdA (JNUCC41_21780), lpdA (JNUCC41_25680).
5) From the product of step 3: 3-Methylbutanoyl-CoA => 3-Methylcrotonyl-CoA. 3-Methylbutanoyl-CoA + FAD <=> 3-Methylcrotonyl-CoA + FADH2 (R04095, EC 1.3.8.7). Catalysed by acyl-CoA dehydrogenase: JNUCC41_15835, JNUCC41_20530, JNUCC41_22285.
6) 3-Methylcrotonyl-CoA => 3-Methylglutaconyl-CoA. Reaction R04138. No gene is listed for this step.
7) 3-Methylglutaconyl-CoA <=> (S)-3-Hydroxy-3-methylglutaryl-CoA. Reaction R02085. No gene is listed for this step.
8) (S)-3-Hydroxy-3-methylglutaryl-CoA => Acetoacetate. (S)-3-Hydroxy-3-methylglutaryl-CoA <=> Acetyl-CoA + Acetoacetate (R01360, EC 4.1.3.4). Catalysed by hydroxymethylglutaryl-CoA lyase: JNUCC41_12410, JNUCC41_20890.

[Propanoyl-CoA metabolism, propanoyl-CoA => succinyl-CoA (module M00741, partly present)]
1) Propanoyl-CoA => (S)-Methylmalonyl-CoA. ATP + Propanoyl-CoA + HCO3- <=> ADP + Orthophosphate + (S)-Methylmalonyl-CoA (R01859, EC 6.4.1.3). Catalysed by propionyl-CoA carboxylase beta subunit: JNUCC41_25600.
2) (S)-Methylmalonyl-CoA <=> (R)-Methylmalonyl-CoA. (R)-Methylmalonyl-CoA <=> (S)-Methylmalonyl-CoA (R02765, EC 5.1.99.1). Catalysed by methylmalonyl-CoA/ethylmalonyl-CoA epimerase: mce (JNUCC41_25605).
3) (R)-Methylmalonyl-CoA <=> Succinyl-CoA (R00833, EC 5.4.99.2). Catalysed by methylmalonyl-CoA mutase: scpA (JNUCC41_25655), JNUCC41_25660.

[Further reactions]
- L-Leucine <=> 4-Methyl-2-oxopentanoate. L-Leucine + H2O + NAD+ <=> 4-Methyl-2-oxopentanoate + Ammonia + NADH + H+ (R01088, EC 1.4.1.9). Catalysed by leucine dehydrogenase: JNUCC41_25685.
- 3-Methyl-2-oxobutanoic acid + Thiamin diphosphate => 2-Methyl-1-hydroxypropyl-ThPP. 3-Methyl-2-oxobutanoic acid + Thiamin diphosphate <=> 2-Methyl-1-hydroxypropyl-ThPP + CO2 (R07599, EC 1.2.4.4). Catalysed by 2-oxoisovalerate dehydrogenase E1 component subunit alpha: pdhA, JNUCC41_19720, JNUCC41_25675; 2-oxoisovalerate dehydrogenase E1 component subunit beta: JNUCC41_14315, JNUCC41_19725, JNUCC41_25670.
- 2-Methyl-1-hydroxypropyl-ThPP + Enzyme N6-(lipoyl)lysine <=> [Dihydrolipoyllysine-residue (2-methylpropanoyl)transferase] S-(2-methylpropanoyl)dihydrolipoyllysine + Thiamin diphosphate (R07600, EC 1.2.4.4). Catalysed by 2-oxoisovalerate dehydrogenase E1 component subunit alpha: pdhA, JNUCC41_19720, JNUCC41_25675; 2-oxoisovalerate dehydrogenase E1 component subunit beta: JNUCC41_14315, JNUCC41_19725, JNUCC41_25670.
- (S)-3-Methyl-2-oxopentanoic acid + Thiamin diphosphate => 2-Methyl-1-hydroxybutyl-ThPP. (S)-3-Methyl-2-oxopentanoic acid + Thiamin diphosphate <=> 2-Methyl-1-hydroxybutyl-ThPP + CO2 (R07603, EC 1.2.4.4). Catalysed by 2-oxoisovalerate dehydrogenase E1 component subunit alpha: pdhA, JNUCC41_19720, JNUCC41_25675; 2-oxoisovalerate dehydrogenase E1 component subunit beta: JNUCC41_14315, JNUCC41_19725, JNUCC41_25670.
- Enzyme N6-(lipoyl)lysine + 2-Methyl-1-hydroxybutyl-ThPP => [Dihydrolipoyllysine-residue (2-methylpropanoyl)transferase] S-(2-methylbutanoyl)dihydrolipoyllysine + Thiamin diphosphate. 2-Methyl-1-hydroxybutyl-ThPP + Enzyme N6-(lipoyl)lysine <=> [Dihydrolipoyllysine-residue (2-methylpropanoyl)transferase] S-(2-methylbutanoyl)dihydrolipoyllysine + Thiamin diphosphate (R07604, EC 1.2.4.4). Catalysed by 2-oxoisovalerate dehydrogenase E1 component subunit alpha: pdhA, JNUCC41_19720, JNUCC41_25675; 2-oxoisovalerate dehydrogenase E1 component subunit beta: JNUCC41_14315, JNUCC41_19725, JNUCC41_25670.
- [Dihydrolipoyllysine-residue (2-methylpropanoyl)transferase] S-(2-methylbutanoyl)dihydrolipoyllysine => (S)-2-Methylbutanoyl-CoA + Enzyme N6-(dihydrolipoyl)lysine. (S)-2-Methylbutanoyl-CoA + Enzyme N6-(dihydrolipoyl)lysine <=> CoA + [Dihydrolipoyllysine-residue (2-methylpropanoyl)transferase] S-(2-methylbutanoyl)dihydrolipoyllysine (R03174, EC 2.3.1.168). Catalysed by 2-oxoisovalerate dehydrogenase E2 component (dihydrolipoyl transacylase): JNUCC41_25665.
- (S)-2-Methylbutanoyl-CoA => 2-Methylbut-2-enoyl-CoA. (S)-2-Methylbutanoyl-CoA + Acceptor <=> 2-Methylbut-2-enoyl-CoA + Reduced acceptor (R03172, EC 1.3.8.1, 1.3.8.7). Catalysed by butyryl-CoA dehydrogenase: JNUCC41_08210; acyl-CoA dehydrogenase: JNUCC41_15835, JNUCC41_20530, JNUCC41_22285.
- 2-Methylbut-2-enoyl-CoA => (2S,3S)-3-Hydroxy-2-methylbutanoyl-CoA. (2S,3S)-3-Hydroxy-2-methylbutanoyl-CoA <=> 2-Methylbut-2-enoyl-CoA + H2O (R04204, EC 4.2.1.17). Catalysed by enoyl-CoA hydratase: JNUCC41_14050.
- 2-Methylacetoacetyl-CoA => Propanoyl-CoA + Acetyl-CoA. Propanoyl-CoA + Acetyl-CoA <=> CoA + 2-Methylacetoacetyl-CoA (R00927, EC 2.3.1.16). Catalysed by acetyl-CoA acyltransferase: JNUCC41_07040, JNUCC41_12615.
- Acetyl-CoA <=> Acetoacetyl-CoA. 2 Acetyl-CoA <=> CoA + Acetoacetyl-CoA (R00238, EC 2.3.1.16, 2.3.1.9). Catalysed by acetyl-CoA C-acetyltransferase: JNUCC41_02395, JNUCC41_03060, JNUCC41_08225, JNUCC41_19210, JNUCC41_19220; acetyl-CoA acyltransferase: JNUCC41_07040, JNUCC41_12615.
- [Dihydrolipoyllysine-residue (2-methylpropanoyl)transferase] S-(2-methylpropanoyl)dihydrolipoyllysine => 2-Methylpropanoyl-CoA + Enzyme N6-(dihydrolipoyl)lysine. 2-Methylpropanoyl-CoA + Enzyme N6-(dihydrolipoyl)lysine <=> CoA + [Dihydrolipoyllysine-residue (2-methylpropanoyl)transferase] S-(2-methylpropanoyl)dihydrolipoyllysine (R02662, EC 2.3.1.168). Catalysed by 2-oxoisovalerate dehydrogenase E2 component (dihydrolipoyl transacylase): JNUCC41_25665.
- 2-Methylpropanoyl-CoA => 2-Methylprop-2-enoyl-CoA. 2-Methylpropanoyl-CoA + Acceptor <=> 2-Methylprop-2-enoyl-CoA + Reduced acceptor (R02661, EC 1.3.8.1, 1.3.8.7). Catalysed by butyryl-CoA dehydrogenase: JNUCC41_08210; acyl-CoA dehydrogenase: JNUCC41_15835, JNUCC41_20530, JNUCC41_22285.
- 2-Methylprop-2-enoyl-CoA => (S)-3-Hydroxyisobutyryl-CoA. 2-Methylprop-2-enoyl-CoA + H2O <=> (S)-3-Hydroxyisobutyryl-CoA (R04224, EC 4.2.1.17). Catalysed by enoyl-CoA hydratase: JNUCC41_14050.
- (S)-3-Hydroxyisobutyrate <=> (S)-Methylmalonate semialdehyde. (S)-3-Hydroxyisobutyrate + NAD+ <=> (S)-Methylmalonate semialdehyde + NADH + H+ (R05066, EC 1.1.1.31). Catalysed by 3-hydroxyisobutyrate dehydrogenase: JNUCC41_18440.
- (S)-Methylmalonate semialdehyde => Methylmalonate. (S)-Methylmalonate semialdehyde + NAD+ + H2O <=> Methylmalonate + NADH + H+ (R03869, EC 1.2.1.3). Catalysed by aldehyde dehydrogenase (NAD+): JNUCC41_14060, JNUCC41_15595, JNUCC41_22885.
- 3-Methylcrotonyl-CoA <=> 3-Hydroxyisovaleryl-CoA. 3-Hydroxyisovaleryl-CoA <=> 3-Methylcrotonyl-CoA + H2O (R04137, EC 4.2.1.17). Catalysed by enoyl-CoA hydratase: JNUCC41_14050.
- Acetoacetate <=> Acetoacetyl-CoA. Succinyl-CoA + Acetoacetate <=> Succinate + Acetoacetyl-CoA (R00410, EC 2.8.3.5). Catalysed by 3-oxoacid CoA-transferase subunit A: JNUCC41_03045; 3-oxoacid CoA-transferase subunit B: JNUCC41_03040.
- Acetoacetate => Acetoacetyl-CoA. ATP + Acetoacetate + CoA <=> AMP + Diphosphate + Acetoacetyl-CoA (R01357, EC 6.2.1.16). Catalysed by acetoacetyl-CoA synthetase: JNUCC41_21655.
- L-Valine <=> 3-Methyl-2-oxobutanoic acid. L-Valine + 2-Oxoglutarate <=> 3-Methyl-2-oxobutanoic acid + L-Glutamate (R01214, EC 2.6.1.42). Catalysed by branched-chain amino acid aminotransferase: JNUCC41_22655.
- L-Valine <=> 3-Methyl-2-oxobutanoic acid. L-Valine + H2O + NAD+ <=> 3-Methyl-2-oxobutanoic acid + Ammonia + NADH + H+ (R01434, EC 1.4.1.9). Catalysed by leucine dehydrogenase: JNUCC41_25685.
- 2-Methyl-3-oxopropanoate => Propanoyl-CoA. 2-Methyl-3-oxopropanoate + CoA + NAD+ <=> Propanoyl-CoA + CO2 + NADH + H+ (R00922, EC 1.2.1.27). Catalysed by malonate-semialdehyde dehydrogenase (acetylating) / methylmalonate-semialdehyde dehydrogenase: JNUCC41_22760.
- L-Isoleucine => (S)-3-Methyl-2-oxopentanoic acid. L-Isoleucine + H2O + Oxygen <=> (S)-3-Methyl-2-oxopentanoic acid + Ammonia + Hydrogen peroxide (R02197, EC 1.4.3.2). Catalysed by L-amino-acid oxidase: JNUCC41_20835.
- L-Isoleucine <=> (S)-3-Methyl-2-oxopentanoic acid. L-Isoleucine + 2-Oxoglutarate <=> (S)-3-Methyl-2-oxopentanoic acid + L-Glutamate (R02199, EC 2.6.1.42). Catalysed by branched-chain amino acid aminotransferase: JNUCC41_22655.

[Compounds on the reference map, across all species]
Acetyl-CoA; Thiamin diphosphate; Succinyl-CoA; Propanoyl-CoA; L-Leucine; 3-Methyl-2-oxobutanoic acid; Acetoacetate; L-Valine; 4-Methyl-2-oxopentanoate; Acetoacetyl-CoA; 2-Methyl-3-oxopropanoate; (S)-3-Hydroxy-3-methylglutaryl-CoA; L-Isoleucine; 2-Methylpropanoyl-CoA; (S)-3-Methyl-2-oxopentanoic acid; (S)-Methylmalonyl-CoA; (R)-3-Amino-2-methylpropanoate; (R)-Methylmalonyl-CoA; Methylmalonate; 3-Methylbutanoyl-CoA; 3-Methylcrotonyl-CoA; 3-Methylglutaconyl-CoA; L-3-Aminoisobutanoate; 2-Methylacetoacetyl-CoA; 2-Methylbut-2-enoyl-CoA; 2-Methylprop-2-enoyl-CoA; (2S,3S)-3-Hydroxy-2-methylbutanoyl-CoA; Branched chain fatty acid; 3-Hydroxyisovaleryl-CoA; (S)-3-Hydroxyisobutyryl-CoA; (S)-3-Hydroxyisobutyrate; (S)-Methylmalonate semialdehyde; Enzyme N6-(lipoyl)lysine; Enzyme N6-(dihydrolipoyl)lysine; 3-Methyl-1-hydroxybutyl-ThPP; [Dihydrolipoyllysine-residue (2-methylpropanoyl)transferase] S-(3-methylbutanoyl)dihydrolipoyllysine; 2-Methyl-1-hydroxypropyl-ThPP; [Dihydrolipoyllysine-residue (2-methylpropanoyl)transferase] S-(2-methylpropanoyl)dihydrolipoyllysine; 2-Methyl-1-hydroxybutyl-ThPP; [Dihydrolipoyllysine-residue (2-methylpropanoyl)transferase] S-(2-methylbutanoyl)dihydrolipoyllysine; (S)-2-Methylbutanoyl-CoA; 3-Hydroxyisovalerate

[Related pathways]
- Citrate cycle (TCA cycle); Pyrimidine metabolism; Valine, leucine and isoleucine biosynthesis; Propanoate metabolism; Terpenoid backbone biosynthesis
